Valine, leucine and isoleucine biosynthesis in Lautropia mirabilis
Subsystem of 47671.4 (emmamglass/ProbioticsAndWomensHealth), a genome-scale metabolic model of Lautropia mirabilis. It holds 17 reactions and 11 genes.
The model file names no subsystems; reactions are grouped by the subsystem or pathway that their identifiers have in BiGG, VMH, KEGG or MetaCyc, so a group may be only a fragment of its pathway.
The model names genes by KEGG entries, such as lmir:NCTC12852_01369. These are probably homologs, not this organism's own genes.

1. Dihydroxy-Acid Dehydratase, EC 4.2.1.9
   2,3-Dihydroxy-3-methylvalerate => H2O + 3MOP  (cytosol)
   Genes: lmir:NCTC12852_01369

2. (R)-2-Methylmalate Hydro-Lyase, EC 4.2.1.35
   D-Citramalate <=> H2O + Citraconate  (cytosol)
   Genes: lmir:NCTC12852_01508 or lmir:NCTC12852_01509

3. 2-methylmaleate hydratase
   Citraconate + H2O <=> D-erythro-3-Methylmalate  (cytosol)
   Genes: lmir:NCTC12852_01508 or lmir:NCTC12852_01509

4. (2R,3S)-3-methylmalate:NAD+ oxidoreductase, EC 1.1.1.85
   NAD + D-erythro-3-Methylmalate => NADH + CO2 + 2-Oxobutyrate  (cytosol)
   Genes: lmir:NCTC12852_01510

5. Acetolactate Synthase, EC 2.2.1.6
   Pyruvate + H+ + 2-Oxobutyrate <=> CO2 + 2-Aceto-2-hydroxybutanoate  (cytosol)
   Genes: lmir:NCTC12852_02133 or lmir:NCTC12852_02134

6. (S)-2-Aceto-2-hydroxybutanoate:NADP+ oxidoreductase (isomerizing), EC 1.1.1.86, 5.4.99.3
   2-Aceto-2-hydroxybutanoate <=> (R)-3-Hydroxy-3-methyl-2-oxopentanoate  (cytosol)
   Genes: lmir:NCTC12852_02132

7. (R)-2,3-Dihydroxy-3-methylpentanoate:NADP+ oxidoreductase, EC 1.1.1.86
   NADP + 2,3-Dihydroxy-3-methylvalerate <=> NADPH + H+ + (R)-3-Hydroxy-3-methyl-2-oxopentanoate  (cytosol)
   Genes: lmir:NCTC12852_02132

8. Isopropylmalate Isomerase, EC 4.2.1.33
   3-Isopropylmalate <=> H2O + 2-Isopropylmaleate  (cytosol)
   Genes: lmir:NCTC12852_01508 or lmir:NCTC12852_01509

9. Isopropylmalate Isomerase, EC 4.2.1.33
   2-Isopropylmalate <=> 2-Isopropylmaleate + H2O  (cytosol)
   Genes: lmir:NCTC12852_01508 or lmir:NCTC12852_01509

10. Valine--Pyruvate Aminotransferase, EC 2.6.1.66
   L-Valine + Pyruvate <=> L-Alanine + 3-Methyl-2-oxobutanoate  (cytosol)
   Genes: lhk:LHK_02491 or lmir:NCTC12852_02166

11. 2-Isopropylmalate Synthase, EC 2.3.3.13, 4.1.3.12
   3-Methyl-2-oxobutanoate + H2O + Acetyl-CoA => 2-Isopropylmalate + CoA + H+  (cytosol)
   Genes: puf:UFO1_2312 or lmir:NCTC12852_00669

12. (S)-2-acetolactate pyruvate-lyase (carboxylating), EC 2.2.1.6, 4.1.3.18
   2 Pyruvate + H+ => CO2 + (2S)-2-hydroxy-2-methyl-3-oxobutanoate  (cytosol)
   Genes: lmir:NCTC12852_02133 or lmir:NCTC12852_02134

13. (R)-2,3-Dihydroxy-3-methylbutanoate:NADP+ oxidoreductase (isomerizing), EC 1.1.1.86
   NADPH + H+ + (2S)-2-hydroxy-2-methyl-3-oxobutanoate <=> NADP + (2R)-2,3-dihydroxy-3-methylbutanoate  (cytosol)
   Genes: lmir:NCTC12852_02132

14. (R)-2,3-Dihydroxy-3-methylbutanoate hydro-lyase, EC 4.2.1.9
   (2R)-2,3-dihydroxy-3-methylbutanoate => H2O + 3-Methyl-2-oxobutanoate  (cytosol)
   Genes: lmir:NCTC12852_01369

15. (S)-2-Acetolactate methylmutase, EC 1.1.1.86, 5.4.99.3
   (2S)-2-hydroxy-2-methyl-3-oxobutanoate <=> 2-Oxo-3-hydroxyisovalerate  (cytosol)
   Genes: lmir:NCTC12852_02132

16. (R)-2,3-Dihydroxy-3-methylbutanoate:NADP+ oxidoreductase, EC 1.1.1.86
   NADP + 2,3-Dihydroxy-isovalerate <=> NADPH + H+ + 2-Oxo-3-hydroxyisovalerate  (cytosol)
   Genes: lmir:NCTC12852_02132

17. (2R,3S)-3-isopropylmalate:NAD+ oxidoreductase, EC 1.1.1.85
   NAD + 3-Isopropylmalate <=> 2-isopropyl-3-oxosuccinate + NADH + H+  (cytosol)
   Genes: lmir:NCTC12852_01510

Genes: puf:UFO1_2312, lmir:NCTC12852_00669, lmir:NCTC12852_01369, lmir:NCTC12852_01508, lmir:NCTC12852_01509, lhk:LHK_02491, lmir:NCTC12852_02166, lmir:NCTC12852_02133, lmir:NCTC12852_02134, lmir:NCTC12852_01510, lmir:NCTC12852_02132